# Purine metabolism - Methylobacterium sp. NMS14P
KEGG pathway mens00230
Organism: Methylobacterium sp. NMS14P (Prokaryotes > Bacteria > Alphaproteobacteria > Methylobacterium)
Projected from a reference pathway through KEGG orthologs, so not all of it need apply to this organism.
Only part of this genome's gene assignments is listed here.
Class: Metabolism > Nucleotide metabolism

De novo purine biosynthesis, PRPP + glutamine => IMP (module M00048, complete in this genome):
1) 5-Phospho-alpha-D-ribose 1-diphosphate + L-Glutamine => 5-Phosphoribosylamine. 5-Phosphoribosylamine + Diphosphate + L-Glutamate <=> L-Glutamine + 5-Phospho-alpha-D-ribose 1-diphosphate + H2O (R01072, EC 2.4.2.14). Catalysed by amidophosphoribosyltransferase: purF (LOK46_20565).
2) 5-Phosphoribosylamine => 5'-Phosphoribosylglycinamide. ATP + 5-Phosphoribosylamine + Glycine <=> ADP + Orthophosphate + 5'-Phosphoribosylglycinamide (R04144, EC 6.3.4.13). Catalysed by phosphoribosylamine---glycine ligase: purD (LOK46_08210).
3) 5'-Phosphoribosylglycinamide => 5'-Phosphoribosyl-N-formylglycinamide. 10-Formyltetrahydrofolate + 5'-Phosphoribosylglycinamide <=> Tetrahydrofolate + 5'-Phosphoribosyl-N-formylglycinamide (R04325, EC 2.1.2.2). Catalysed by phosphoribosylglycinamide formyltransferase 1: purN (LOK46_02680).
4) 5'-Phosphoribosyl-N-formylglycinamide => 2-(Formamido)-N1-(5'-phosphoribosyl)acetamidine. ATP + 5'-Phosphoribosyl-N-formylglycinamide + L-Glutamine + H2O <=> ADP + Orthophosphate + 2-(Formamido)-N1-(5'-phosphoribosyl)acetamidine + L-Glutamate (R04463, EC 6.3.5.3). Catalysed by phosphoribosylformylglycinamidine synthase subunit PurS: purS (LOK46_23395); phosphoribosylformylglycinamidine synthase subunit PurQ / glutaminase: purQ (LOK46_23390); phosphoribosylformylglycinamidine synthase subunit PurL: purL (LOK46_05880).
5) 2-(Formamido)-N1-(5'-phosphoribosyl)acetamidine => Aminoimidazole ribotide. ATP + 2-(Formamido)-N1-(5'-phosphoribosyl)acetamidine <=> ADP + Orthophosphate + Aminoimidazole ribotide (R04208, EC 6.3.3.1). Catalysed by phosphoribosylformylglycinamidine cyclo-ligase: purM (LOK46_02685).
6) Aminoimidazole ribotide => 5-Carboxyamino-1-(5-phospho-D-ribosyl)imidazole. Reaction R07404.
7) 5-Carboxyamino-1-(5-phospho-D-ribosyl)imidazole <=> 1-(5-Phospho-D-ribosyl)-5-amino-4-imidazolecarboxylate (R07405, EC 5.4.99.18). Catalysed by 5-(carboxyamino)imidazole ribonucleotide mutase: purE (LOK46_05585).
8) 1-(5-Phospho-D-ribosyl)-5-amino-4-imidazolecarboxylate <=> 1-(5'-Phosphoribosyl)-5-amino-4-(N-succinocarboxamide)-imidazole. Reaction R04591.
9) 1-(5'-Phosphoribosyl)-5-amino-4-(N-succinocarboxamide)-imidazole <=> 1-(5'-Phosphoribosyl)-5-amino-4-imidazolecarboxamide. 1-(5'-Phosphoribosyl)-5-amino-4-(N-succinocarboxamide)-imidazole <=> Fumarate + 1-(5'-Phosphoribosyl)-5-amino-4-imidazolecarboxamide (R04559, EC 4.3.2.2). Catalysed by adenylosuccinate lyase: purB (LOK46_29450).
10) 1-(5'-Phosphoribosyl)-5-amino-4-imidazolecarboxamide => 1-(5'-Phosphoribosyl)-5-formamido-4-imidazolecarboxamide. 10-Formyltetrahydrofolate + 1-(5'-Phosphoribosyl)-5-amino-4-imidazolecarboxamide <=> Tetrahydrofolate + 1-(5'-Phosphoribosyl)-5-formamido-4-imidazolecarboxamide (R04560, EC 2.1.2.3). Catalysed by phosphoribosylaminoimidazolecarboxamide formyltransferase / IMP cyclohydrolase: purH (LOK46_29225).
11) 1-(5'-Phosphoribosyl)-5-formamido-4-imidazolecarboxamide <=> IMP. IMP + H2O <=> 1-(5'-Phosphoribosyl)-5-formamido-4-imidazolecarboxamide (R01127, EC 3.5.4.10). Catalysed by phosphoribosylaminoimidazolecarboxamide formyltransferase / IMP cyclohydrolase: purH.

Adenine ribonucleotide biosynthesis, IMP => ADP,ATP (module M00049, complete in this genome):
1) IMP => N6-(1,2-Dicarboxyethyl)-AMP. Reaction R01135.
2) N6-(1,2-Dicarboxyethyl)-AMP => AMP. N6-(1,2-Dicarboxyethyl)-AMP <=> Fumarate + AMP (R01083, EC 4.3.2.2). Catalysed by adenylosuccinate lyase: purB.
3) AMP <=> ADP. Reaction R00127 or R00333.
4) ADP <=> ATP. ATP + NDP <=> ADP + Nucleoside triphosphate (R00331, EC 2.7.4.6). Catalysed by nucleoside-diphosphate kinase: ndk (LOK46_02670).

Adenine ribonucleotide degradation, AMP => Urate (module M00958, partly present):
1) AMP => IMP. Reaction R00181.
2) IMP => Inosine. IMP + H2O <=> Inosine + Orthophosphate (R01126, EC 3.1.3.5). Catalysed by 5'/3'-nucleotidase: surE (LOK46_12295).
3) From the substrate of step 1: AMP => Adenosine. AMP + H2O <=> Adenosine + Orthophosphate (R00183, EC 3.1.3.5). Catalysed by 5'/3'-nucleotidase: surE.
4) Adenosine => Inosine. Adenosine + H2O <=> Inosine + Ammonia (R01560, EC 3.5.4.4). Catalysed by purine-nucleoside/S-methyl-5'-thioadenosine phosphorylase / adenosine deaminase: pgeF (LOK46_28315).
5) Inosine <=> Hypoxanthine. Inosine + Orthophosphate <=> Hypoxanthine + alpha-D-Ribose 1-phosphate (R01863, EC 2.4.2.1). Catalysed by purine-nucleoside/S-methyl-5'-thioadenosine phosphorylase / adenosine deaminase: pgeF.
6) Hypoxanthine => Xanthine. Hypoxanthine + NAD+ + H2O <=> Xanthine + NADH + H+ (R01768, EC 1.17.1.4). Catalysed by xanthine dehydrogenase YagT iron-sulfur-binding subunit: LOK46_08250.
7) Xanthine => Urate. Xanthine + NAD+ + H2O <=> Urate + NADH + H+ (R02103, EC 1.17.1.4). Catalysed by xanthine dehydrogenase YagT iron-sulfur-binding subunit: LOK46_08250.

Guanine ribonucleotide biosynthesis, IMP => GDP,GTP (module M00050, partly present):
1) IMP => Xanthosine 5'-phosphate. IMP + NAD+ + H2O <=> Xanthosine 5'-phosphate + NADH + H+ (R01130, EC 1.1.1.205). Catalysed by IMP dehydrogenase: guaB (LOK46_00415).
2) Xanthosine 5'-phosphate => GMP. Reaction R01230 or R01231.
3) GMP <=> GDP. ATP + GMP <=> ADP + GDP (R00332, EC 2.7.4.8). Catalysed by guanylate kinase: gmk (LOK46_19690).
4) GDP <=> GTP. ATP + GDP <=> ADP + GTP (R00330, EC 2.7.4.6). Catalysed by nucleoside-diphosphate kinase: ndk.

Guanine ribonucleotide degradation, GMP => Urate (module M00959, partly present):
1) GMP => Guanosine. GMP + H2O <=> Guanosine + Orthophosphate (R01227, EC 3.1.3.5). Catalysed by 5'/3'-nucleotidase: surE.
2) Guanosine <=> Guanine. Guanosine + Orthophosphate <=> Guanine + alpha-D-Ribose 1-phosphate (R02147, EC 2.4.2.1). Catalysed by purine-nucleoside/S-methyl-5'-thioadenosine phosphorylase / adenosine deaminase: pgeF.
3) Guanine => Xanthine. Reaction R01676.
4) Xanthine => Urate. Reaction R02103 (LOK46_08250), as in step 7 of module M00958.

Further reactions:
- Urate => 5-Hydroxyisourate. Urate + Oxygen + H2O <=> 5-Hydroxyisourate + Hydrogen peroxide (R02106, EC 1.7.3.3). Catalysed by urate oxidase: pucL (LOK46_01005).
- 5-Hydroxy-2-oxo-4-ureido-2,5-dihydro-1H-imidazole-5-carboxylate => (S)-Allantoin. 5-Hydroxy-2-oxo-4-ureido-2,5-dihydro-1H-imidazole-5-carboxylate <=> (S)-Allantoin + CO2 (R06604, EC 4.1.1.97). Catalysed by 2-oxo-4-hydroxy-4-carboxy-5-ureidoimidazoline decarboxylase: uraD (LOK46_30690), uraD (LOK46_30995).
- (S)-Allantoin <=> Allantoate. (S)-Allantoin + H2O <=> Allantoate (R02425, EC 3.5.2.5). Catalysed by allantoinase: puuE (LOK46_30685), puuE (LOK46_30965).
- Adenine => Hypoxanthine. Adenine + H2O <=> Hypoxanthine + Ammonia (R01244, EC 3.5.4.2). Catalysed by adenine deaminase: ade (LOK46_15405).
- Hypoxanthine => IMP. IMP + Diphosphate <=> Hypoxanthine + 5-Phospho-alpha-D-ribose 1-diphosphate (R01132, EC 2.4.2.8). Catalysed by hypoxanthine phosphoribosyltransferase: hpt (LOK46_21090).
- dADP <=> dATP. ATP + dADP <=> ADP + dATP (R01137, EC 2.7.4.6). Catalysed by nucleoside-diphosphate kinase: ndk.
- dAMP <=> Deoxyadenosine. dAMP + H2O <=> Deoxyadenosine + Orthophosphate (R02088, EC 3.1.3.5). Catalysed by 5'/3'-nucleotidase: surE.
- Adenosine <=> Adenine. Adenosine + Orthophosphate <=> Adenine + alpha-D-Ribose 1-phosphate (R01561, EC 2.4.2.1). Catalysed by purine-nucleoside/S-methyl-5'-thioadenosine phosphorylase / adenosine deaminase: pgeF.
- Xanthine => Xanthosine 5'-phosphate. Xanthosine 5'-phosphate + Diphosphate <=> Xanthine + 5-Phospho-alpha-D-ribose 1-diphosphate (R02142, EC 2.4.2.8). Catalysed by hypoxanthine phosphoribosyltransferase: hpt.
- Xanthosine 5'-phosphate => Xanthosine. Xanthosine 5'-phosphate + H2O <=> Xanthosine + Orthophosphate (R02719, EC 3.1.3.5). Catalysed by 5'/3'-nucleotidase: surE.
- (S)-Allantoin <=> (R)(-)-Allantoin (R03925, EC 5.1.99.3). Catalysed by allantoin racemase: LOK46_30975.
- Urea => HCO3- + Ammonia. Urea + 2 H2O <=> HCO3- + 2 Ammonia (R13420, EC 3.5.1.5). Catalysed by urease subunit alpha: ureC (LOK46_15480), ureC (LOK46_30640); urease subunit gamma/beta: LOK46_30645.
- ATP => AMP. ATP + H2O <=> AMP + Diphosphate (R00087, EC 3.6.1.9). Catalysed by nucleoside triphosphate diphosphatase: mazG (LOK46_08780).
- ATP => 3',5'-Cyclic AMP. ATP <=> 3',5'-Cyclic AMP + Diphosphate (R00089, EC 4.6.1.1). Catalysed by adenylate cyclase: LOK46_03105, LOK46_04190, LOK46_17090, LOK46_22685, LOK46_30580.
- Guanine => GMP. GMP + Diphosphate <=> Guanine + 5-Phospho-alpha-D-ribose 1-diphosphate (R01229, EC 2.4.2.8). Catalysed by hypoxanthine phosphoribosyltransferase: hpt.
- dGDP <=> dGTP. ATP + dGDP <=> ADP + dGTP (R01857, EC 2.7.4.6). Catalysed by nucleoside-diphosphate kinase: ndk.
- dGTP => dGMP. dGTP + H2O <=> dGMP + Diphosphate (R01855, EC 3.6.1.-). Catalysed by XTP/dITP diphosphohydrolase: rdgB (LOK46_15860).
- dGMP <=> Deoxyguanosine. dGMP + H2O <=> Deoxyguanosine + Orthophosphate (R01968, EC 3.1.3.5). Catalysed by 5'/3'-nucleotidase: surE.
- dGMP <=> dGDP. ATP + dGMP <=> ADP + dGDP (R02090, EC 2.7.4.8). Catalysed by guanylate kinase: gmk.
- N6-Succino-2-amino-2'-deoxyadenylate => dZMP. N6-Succino-2-amino-2'-deoxyadenylate <=> dZMP + Fumarate (R12851, EC 4.3.2.2). Catalysed by adenylosuccinate lyase: purB.
- dZMP => dZDP. dZMP + ATP <=> dZDP + ADP (R12852, EC 2.7.4.8). Catalysed by guanylate kinase: gmk.
- dZDP => dZTP. dZDP + ATP <=> dZTP + ADP (R12853, EC 2.7.4.6). Catalysed by nucleoside-diphosphate kinase: ndk.
- GTP => GMP. GTP + H2O <=> GMP + Diphosphate (R00426, EC 3.6.1.9). Catalysed by nucleoside triphosphate diphosphatase: mazG.
- GTP => 3',5'-Cyclic GMP. GTP <=> 3',5'-Cyclic GMP + Diphosphate (R00434, EC 4.6.1.1). Catalysed by adenylate cyclase: LOK46_03105, LOK46_04190, LOK46_17090, LOK46_22685, LOK46_30580.
- IDP <=> ITP. ATP + IDP <=> ADP + ITP (R00722, EC 2.7.4.6). Catalysed by nucleoside-diphosphate kinase: ndk.
- ITP => IMP. ITP + H2O <=> IMP + Diphosphate (R00720, EC 3.6.1.66). Catalysed by XTP/dITP diphosphohydrolase: rdgB; nucleoside triphosphate diphosphatase: mazG.
- XTP => Xanthosine 5'-phosphate. XTP + H2O <=> Xanthosine 5'-phosphate + Diphosphate (R02720, EC 3.6.1.66). Catalysed by XTP/dITP diphosphohydrolase: rdgB.
- dIDP <=> dITP. ATP + dIDP <=> ADP + dITP (R03530, EC 2.7.4.6). Catalysed by nucleoside-diphosphate kinase: ndk.
- dITP => 2'-Deoxyinosine 5'-phosphate. dITP + H2O <=> 2'-Deoxyinosine 5'-phosphate + Diphosphate (R03531, EC 3.6.1.66). Catalysed by XTP/dITP diphosphohydrolase: rdgB.
- 3'-AMP => Adenosine. 3'-AMP + H2O <=> Adenosine + Orthophosphate (R01562, EC 3.1.3.6). Catalysed by 5'/3'-nucleotidase: surE.
- Guanosine 3'-phosphate => Guanosine. Guanosine 3'-phosphate + H2O <=> Guanosine + Orthophosphate (R02148, EC 3.1.3.6). Catalysed by 5'/3'-nucleotidase: surE.
- Sulfate => Adenylyl sulfate. ATP + Sulfate <=> Diphosphate + Adenylyl sulfate (R00529, EC 2.7.7.4). Catalysed by sulfate adenylyltransferase subunit 1: cysN (LOK46_09420); sulfate adenylyltransferase subunit 2: cysD (LOK46_09415).
- Adenylyl sulfate => 3'-Phosphoadenylyl sulfate. ATP + Adenylyl sulfate <=> ADP + 3'-Phosphoadenylyl sulfate (R00509, EC 2.7.1.25). Catalysed by adenylylsulfate kinase: cysC (LOK46_06035), cysC (LOK46_09885).

Modules complete in this genome:
- De novo purine biosynthesis, PRPP + glutamine => IMP (M00048)
- Adenine ribonucleotide biosynthesis, IMP => ADP,ATP (M00049)
